Saccharomyces (27410/group-assignment-2021-Group-69420-lycopene-production-in-S.cerevisiae): Histidine metabolism
Organism: an organism or community that the file does not name
11 reactions and 13 genes.
The model file names no subsystems; reactions are grouped by the subsystem or pathway that their identifiers have in BiGG, VMH, KEGG or MetaCyc, so a group may be only a fragment of its pathway.

1. Allantoate amidinohydrolase  reversible, EC 3.5.3.4
   Allantoate + H2O <-> (-)-Ureidoglycolate + Urea  (cytosol)
   Genes: NP_012295.1

2. Phosphoribosylpyrophosphate synthetase, EC 2.7.6.1
   ATP + Alpha-D-Ribose 5-phosphate <-> AMP + H+ + 5-Phospho-alpha-D-ribose 1-diphosphate  (cytosol)
   Genes: NP_009485.3 or NP_011025.3 or NP_011852.1 or NP_012740.1 or NP_014580.1

3. ATP phosphoribosyltransferase, EC 2.4.2.17
   ATP + 5-Phospho-alpha-D-ribose 1-diphosphate -> Diphosphate + 1-(5-Phosphoribosyl)-ATP  (cytosol)
   Genes: NP_010975.3

4. Phosphoribosyl-ATP pyrophosphatase, EC 3.6.1.31
   H2O + 1-(5-Phosphoribosyl)-ATP -> H+ + Diphosphate + 1-(5-Phosphoribosyl)-AMP  (cytosol)
   Genes: NP_009900.2

5. Phosphoribosyl-AMP cyclohydrolase, EC 3.5.4.19
   H2O + 1-(5-Phosphoribosyl)-AMP -> 1-(5-Phosphoribosyl)-5-[(5-phosphoribosylamino)methylideneamino]imidazole-4-carboxamide  (cytosol)
   Genes: NP_009900.2

6. 1-(5-phosphoribosyl)-5-[(5-phosphoribosylamino)methylideneamino)imidazole-4-carboxamide isomerase, EC 5.3.1.16
   1-(5-Phosphoribosyl)-5-[(5-phosphoribosylamino)methylideneamino]imidazole-4-carboxamide <-> 5-[(5-phospho-1-deoxyribulos-1-ylamino)methylideneamino]-1-(5-phosphoribosyl)imidazole-4-carboxamide  (cytosol)
   Genes: NP_012244.3

7. Imidazole-glycerol-3-phosphate synthase, EC 4.1.3.-
   L-Glutamine + 5-[(5-phospho-1-deoxyribulos-1-ylamino)methylideneamino]-1-(5-phosphoribosyl)imidazole-4-carboxamide -> 5-Amino-1-(5-Phospho-D-ribosyl)imidazole-4-carboxamide + D-erythro-1-(Imidazol-4-yl)glycerol 3-phosphate + L-Glutamate + H+  (cytosol)
   Genes: NP_009807.3

8. Imidazoleglycerol-phosphate dehydratase, EC 4.2.1.19
   D-erythro-1-(Imidazol-4-yl)glycerol 3-phosphate -> H2O + 3-(Imidazol-4-yl)-2-oxopropyl phosphate  (cytosol)
   Genes: NP_014845.1

9. Histidinol-phosphate transaminase, EC 2.6.1.9
   L-Glutamate + 3-(Imidazol-4-yl)-2-oxopropyl phosphate -> 2-Oxoglutarate + L-Histidinol phosphate  (cytosol)
   Genes: NP_012150.1

10. Histidinol-phosphatase, EC 3.1.3.15
   H2O + L-Histidinol phosphate -> L-Histidinol + Phosphate  (cytosol)
   Genes: NP_116681.1

11. Histidinol dehydrogenase, EC 1.1.1.23
   H2O + L-Histidinol + 2 NAD+ -> 3 H+ + L-Histidine + 2 NADH  (cytosol)
   Genes: NP_009900.2

Genes: NP_012295.1, NP_010975.3, NP_009900.2, NP_116681.1, NP_012150.1, NP_009807.3, NP_014845.1, NP_012244.3, NP_009485.3, NP_011025.3, NP_011852.1, NP_012740.1, NP_014580.1